AGORA 1.03 Solobacterium moorei F0204: Glycerophospholipid metabolism
Organism: Solobacterium moorei F0204
154 reactions and 14 genes.

1. 14-methyl-hexa-decanoyl-ACP[acyl-carrier-protein] transferase
   14-methyl-hexa-decanoyl-ACP + CoA <=> acyl carrier protein + fa12coa,Anteiso-C17:0 CoA Anteisoheptadecanoyl-CoA  (cytosol)
   Genes: unknown gene

2. 2-methylbutanoyl-CoA[acyl-carrier-protein] transferase
   2-methylbutanoyl-CoA(4-) + acyl carrier protein <=> 2-methylbutanoyl-ACP,2-methylbutyryl-ACP + CoA  (cytosol)
   Genes: unknown gene

3. 15-methyl-hexa-decanoyl-ACP[acyl-carrier-protein] transferase
   15-methyl-hexa-decanoyl-ACP + CoA <=> acyl carrier protein + fa11coa, Iso-C17:0 CoA Isoheptadecanoyl-CoA  (cytosol)
   Genes: unknown gene

4. 3-methylbutanoyl-CoA[acyl-carrier-protein] transferase
   acyl carrier protein + Isovaleryl-CoA <=> 3-methylbutanoyl-ACP,isovaleryl-ACP + CoA  (cytosol)
   Genes: unknown gene

5. hexadecanoyl-ACP[acyl-carrier-protein] transferase
   CoA + Palmitoyl-ACP (n-C16:0ACP) <=> acyl carrier protein + Palmitoyl-CoA (n-C16:0CoA)  (cytosol)

6. stearyl-ACP[acyl-carrier-protein] transferase
   CoA + Octadecanoyl-ACP (n-C18:0ACP) <=> acyl carrier protein + Stearoyl-CoA (n-C18:0CoA)  (cytosol)

7. tetradecanoyl-ACP[acyl-carrier-protein] transferase
   CoA + Myristoyl-ACP (n-C14:0ACP) <=> acyl carrier protein + Tetradecanoyl-CoA (n-C14:0CoA)  (cytosol)

8. isoheptadecanoyl-1-acylglycerol-3-phosphate O-acyltransferase
   1-isoheptadecanoyl-sn-glycerol 3-phosphate (15-methyl-hexadecanoyl, iso-C17) + fa11coa, Iso-C17:0 CoA Isoheptadecanoyl-CoA => CoA + 1,2-diisoheptadecanoyl-sn-glycerol 3-phosphate (15-methyl-hexadecanoyl, iso-C17)  (cytosol)
   Genes: unknown gene

9. isoheptadecanoyl-phosphatidate cytidylyltransferase
   CTP + H+ + 1,2-diisoheptadecanoyl-sn-glycerol 3-phosphate (15-methyl-hexadecanoyl, iso-C17) => CDP-1,2-diisoheptadecanoylglycerol (15-methyl-hexadecanoyl, iso-C17) + Diphosphate  (cytosol)
   Genes: g.3055.peg.1644

10. isoheptadecanoyl-CDPdiacylglycerolsn-glycerol-3-phosphate 3-phosphatidyltransferase
   CDP-1,2-diisoheptadecanoylglycerol (15-methyl-hexadecanoyl, iso-C17) + Glycerol 3-phosphate => CMP + H+ + Phosphatidylglycerophosphate (15-methyl-hexadecanoyl, iso-C17)  (cytosol)
   Genes: g.3055.peg.1863

11. isoheptadecanoyl-Phosphatidylglycerophosphate phosphohydrolase
   H2O + Phosphatidylglycerophosphate (15-methyl-hexadecanoyl, iso-C17) => Phosphatidylglycerol (15-methyl-hexadecanoyl, iso-C17) + phosphate  (cytosol)
   Genes: g.3055.peg.1636

12. isoheptadecanoyl-cardiolipin synthase
   2 Phosphatidylglycerol (15-methyl-hexadecanoyl, iso-C17) <=> cardiolipin (15-methyl-hexadecanoyl, iso-C17) + Glycerol  (cytosol)
   Genes: g.3055.peg.1 or g.3055.peg.640

13. myristoyl-cardiolipin synthase
   2 Phosphatidylglycerol (ditetradecanoyl, n-C14:0) <=> cardiolipin (tetratetradecanoyl, n-C14:0) + Glycerol  (cytosol)
   Genes: g.3055.peg.1 or g.3055.peg.640

14. palmitoyl-cardiolipin synthase
   2 Phosphatidylglycerol (dihexadecanoyl, n-C16:0) <=> cardiolipin (tetrahexadecanoyl, n-C16:0) + Glycerol  (cytosol)
   Genes: g.3055.peg.1 or g.3055.peg.640

15. stearoyl-cardiolipin synthase
   2 Phosphatidylglycerol (dioctadecanoyl, n-C18:0) <=> cardiolipin (tetraoctadecanoyl, n-C18:0) + Glycerol  (cytosol)
   Genes: g.3055.peg.1 or g.3055.peg.640

16. anteisopentadecanoyl-cardiolipin synthase
   2 Phosphatidylglycerol (12-methyl-tetradecanoyl, anteiso-C15) <=> cardiolipin (12-methyl-tetradecanoyl, anteiso-C15) + Glycerol  (cytosol)
   Genes: g.3055.peg.1 or g.3055.peg.640

17. anteisoheptadecanoyl-cardiolipin synthase
   2 Phosphatidylglycerol (14-methyl-hexadecanoyl, anteiso-C17) <=> cardiolipin (14-methyl-hexadecanoyl, anteiso-C17) + Glycerol  (cytosol)
   Genes: g.3055.peg.640 or g.3055.peg.1

18. isotetradecanoyl-cardiolipin synthase
   2 Phosphatidylglycerol (12-methyltridecanoyl, iso-C14) <=> cardiolipin (12-methyl-tridecanoyl, iso-C14) + Glycerol  (cytosol)
   Genes: g.3055.peg.1 or g.3055.peg.640

19. isopentadecanoyl-cardiolipin synthase
   2 Phosphatidylglycerol (13-methyltetradecanoyl, iso-C15) <=> cardiolipin (13-methyl-tetradecanoyl, iso-C15) + Glycerol  (cytosol)
   Genes: g.3055.peg.640 or g.3055.peg.1

20. isohexadecanoyl-cardiolipin synthase
   2 Phosphatidylglycerol (14-methylpentadecanoyl, iso-C16) <=> cardiolipin (14-methyl-pentadecanoyl, iso-C16) + Glycerol  (cytosol)
   Genes: g.3055.peg.1 or g.3055.peg.640

21. Glycerol Kinase, EC 2.7.1.30
   ATP + Glycerol => ADP + Glycerol 3-phosphate + H+  (cytosol)
   Genes: g.3055.peg.169

22. glycerol-3-phosphate acyltransferase (C12:0), EC 2.3.1.15
   Dodecanoyl-ACP (n-C12:0ACP) + Glycerol 3-phosphate => 1-acyl-sn-glycerol 3-phosphate(2-) + acyl carrier protein  (cytosol)
   Genes: g.3055.peg.47

23. Lysophospholipase L1 (2-acylglycerophosphotidate, n-C12:0)
   1-acyl-sn-glycerol 3-phosphate(2-) + H2O => laurate + Glycerol 3-phosphate + H+  (cytosol)
   Genes: g.3055.peg.1583

24. glycerol-3-phosphate acyltransferase (C14:0), EC 2.3.1.15
   Glycerol 3-phosphate + Myristoyl-ACP (n-C14:0ACP) => 1-tetradecanoyl-sn-glycerol 3-phosphate + acyl carrier protein  (cytosol)
   Genes: g.3055.peg.47

25. Lysophospholipase L1 (2-acylglycerophosphotidate, n-C14:0)
   1-tetradecanoyl-sn-glycerol 3-phosphate + H2O => Glycerol 3-phosphate + H+ + tetradecanoate (n-C14:0)  (cytosol)
   Genes: g.3055.peg.1583

26. glycerol-3-phosphate acyltransferase (C14:1), EC 2.3.1.15
   Glycerol 3-phosphate + cis-tetradec-7-enoyl-[acyl-carrier protein] (n-C14:1) => 1-tetradec-7-enoyl-sn-glycerol 3-phosphate + acyl carrier protein  (cytosol)
   Genes: g.3055.peg.47

27. Lysophospholipase L1 (2-acylglycerophosphotidate, n-C14:1)
   1-tetradec-7-enoyl-sn-glycerol 3-phosphate + H2O => Glycerol 3-phosphate + H+ + tetradecenoate (n-C14:1)  (cytosol)
   Genes: g.3055.peg.1583

28. glycerol-3-phosphate acyltransferase (C16:0), EC 2.3.1.15
   Glycerol 3-phosphate + Palmitoyl-ACP (n-C16:0ACP) => 1-hexadecanoyl-sn-glycerol 3-phosphate + acyl carrier protein  (cytosol)
   Genes: g.3055.peg.47

29. Lysophospholipase L1 (2-acylglycerophosphotidate, n-C16:0)
   1-hexadecanoyl-sn-glycerol 3-phosphate + H2O => Glycerol 3-phosphate + H+ + Hexadecanoate (n-C16:0)  (cytosol)
   Genes: g.3055.peg.1583

30. glycerol-3-phosphate acyltransferase (C16:1), EC 2.3.1.15
   Glycerol 3-phosphate + cis-hexadec-9-enoyl-[acyl-carrier protein] (n-C16:1) => 1-hexadec-9-enoyl-sn-glycerol 3-phosphate + acyl carrier protein  (cytosol)
   Genes: g.3055.peg.47

31. Lysophospholipase L1 (2-acylglycerophosphotidate, n-C16:1)
   1-hexadec-9-enoyl-sn-glycerol 3-phosphate + H2O => Glycerol 3-phosphate + H+ + Hexadecenoate (n-C16:1)  (cytosol)
   Genes: g.3055.peg.1583

32. glycerol-3-phosphate acyltransferase (C18:0), EC 2.3.1.15
   Glycerol 3-phosphate + Octadecanoyl-ACP (n-C18:0ACP) => 1-octadecanoyl-sn-glycerol 3-phosphate + acyl carrier protein  (cytosol)
   Genes: g.3055.peg.47

33. 1-octadecanoyl-sn-glycerol 3-phosphate O-acyltransferase (n-C18:0), EC 2.3.1.51
   1-octadecanoyl-sn-glycerol 3-phosphate + Octadecanoyl-ACP (n-C18:0ACP) => acyl carrier protein + 1,2-dioctadecanoyl-sn-glycerol 3-phosphate  (cytosol)

34. CDP-diacylglycerol synthetase (n-C18:0), EC 2.7.7.41
   CTP + H+ + 1,2-dioctadecanoyl-sn-glycerol 3-phosphate => CDP-1,2-dioctadecanoylglycerol + Diphosphate  (cytosol)
   Genes: g.3055.peg.1644

35. Phosphatidylglycerol synthase (n-C18:0), EC 2.7.8.5
   CDP-1,2-dioctadecanoylglycerol + Glycerol 3-phosphate => CMP + H+ + Phosphatidylglycerophosphate (dioctadecanoyl, n-C18:0)  (cytosol)
   Genes: g.3055.peg.1863

36. phosphatidylglycerol phosphate phosphatase (n-C18:0), EC 3.1.3.27
   H2O + Phosphatidylglycerophosphate (dioctadecanoyl, n-C18:0) => Phosphatidylglycerol (dioctadecanoyl, n-C18:0) + phosphate  (cytosol)
   Genes: g.3055.peg.1636

37. Phosphatidylserine syntase (n-C18:0), EC 2.7.8.8
   CDP-1,2-dioctadecanoylglycerol + L-serine => CMP + H+ + phosphatidylserine (dioctadecanoyl, n-C18:0)  (cytosol)

38. Phosphatidylserine decarboxylase (n-C18:0), EC 4.1.1.65
   H+ + phosphatidylserine (dioctadecanoyl, n-C18:0) => CO2 + phosphatidylethanolamine (dioctadecanoyl, n-C18:0)  (cytosol)

39. Phosphatidate phosphatase (n-C18:0)
   H2O + 1,2-dioctadecanoyl-sn-glycerol 3-phosphate => 1,2-Diacyl-sn-glycerol (dioctadecanoyl, n-C18:0) + phosphate  (cytosol)

40. diacylglycerol kinase (n-C18:0)
   1,2-Diacyl-sn-glycerol (dioctadecanoyl, n-C18:0) + ATP => ADP + H+ + 1,2-dioctadecanoyl-sn-glycerol 3-phosphate  (cytosol)
   Genes: g.3055.peg.1801

41. Lysophospholipase L1 (2-acylglycerophosphotidate, n-C18:0)
   1-octadecanoyl-sn-glycerol 3-phosphate + H2O => Glycerol 3-phosphate + H+ + octadecanoate (n-C18:0)  (cytosol)
   Genes: g.3055.peg.1583

42. glycerol-3-phosphate acyltransferase (C18:1), EC 2.3.1.15
   Glycerol 3-phosphate + cis-octadec-11-enoyl-[acyl-carrier protein] (n-C18:1) => 1-octadec-11-enoyl-sn-glycerol 3-phosphate + acyl carrier protein  (cytosol)
   Genes: g.3055.peg.47

43. Lysophospholipase L1 (2-acylglycerophosphotidate, n-C18:1)
   1-octadec-11-enoyl-sn-glycerol 3-phosphate + H2O => Glycerol 3-phosphate + H+ + octadecenoate (n-C18:1)  (cytosol)
   Genes: g.3055.peg.1583

44. anteisopentadecanoyl-glycerol-3-phosphate O-acyltransferase
   fa4coa,Anteiso-C15:0 CoA Anteisopentadecanoyl-CoA + Glycerol 3-phosphate + H+ => 1-anteisopentadecanoyl-sn-glycerol 3-phosphate (12-methyl-tetradecanoyl, anteiso-C15) + CoA  (cytosol)
   Genes: g.3055.peg.47

45. anteisoheptadecanoyl-glycerol-3-phosphate O-acyltransferase
   fa12coa,Anteiso-C17:0 CoA Anteisoheptadecanoyl-CoA + Glycerol 3-phosphate => 1-anteisoheptadecanoyl-sn-glycerol 3-phosphate (14-methyl-hexadecanoyl, anteiso-C17) + CoA  (cytosol)
   Genes: g.3055.peg.47

46. anteisoheptadecanoyl-1-acylglycerol-3-phosphate O-acyltransferase
   1-anteisoheptadecanoyl-sn-glycerol 3-phosphate (14-methyl-hexadecanoyl, anteiso-C17) + fa12coa,Anteiso-C17:0 CoA Anteisoheptadecanoyl-CoA => CoA + 1,2-dianteisoheptadecanoyl-sn-glycerol 3-phosphate (14-methyl-hexadecanoyl, anteiso-C17)  (cytosol)
   Genes: unknown gene

47. anteisoheptadecanoyl-phosphatidate cytidylyltransferase
   CTP + H+ + 1,2-dianteisoheptadecanoyl-sn-glycerol 3-phosphate (14-methyl-hexadecanoyl, anteiso-C17) => CDP-1,2-dianteisoheptadecanoylglycerol (14-methyl-hexadecanoyl, anteiso-C17) + Diphosphate  (cytosol)
   Genes: g.3055.peg.1644

48. anteisoheptadecanoyl-CDPdiacylglycerolsn-glycerol-3-phosphate 3-phosphatidyltransferase
   CDP-1,2-dianteisoheptadecanoylglycerol (14-methyl-hexadecanoyl, anteiso-C17) + Glycerol 3-phosphate => CMP + H+ + Phosphatidylglycerophosphate (14-methyl-hexadecanoyl, anteiso-C17)  (cytosol)
   Genes: g.3055.peg.1863

49. anteisoheptadecanoyl-Phosphatidylglycerophosphate phosphohydrolase
   H2O + Phosphatidylglycerophosphate (14-methyl-hexadecanoyl, anteiso-C17) => Phosphatidylglycerol (14-methyl-hexadecanoyl, anteiso-C17) + phosphate  (cytosol)
   Genes: g.3055.peg.1636

50. anteisoheptadecanoyl-CDPdiacylglycerol-serine O-phosphatidyltransferase
   CDP-1,2-dianteisoheptadecanoylglycerol (14-methyl-hexadecanoyl, anteiso-C17) + L-serine => CMP + H+ + Phosphatidylserine (14-methyl-hexadecanoyl, anteiso-C17)  (cytosol)
   Genes: unknown gene

51. anteisoheptadecanoyl-phosphatidylserine decarboxylase
   H+ + Phosphatidylserine (14-methyl-hexadecanoyl, anteiso-C17) => CO2 + Phosphatidylethanolamine (14-methyl-hexadecanoyl, anteiso-C17)  (cytosol)
   Genes: unknown gene

52. anteisoheptadecanoyl-phosphatidic acid phosphatase
   H2O + 1,2-dianteisoheptadecanoyl-sn-glycerol 3-phosphate (14-methyl-hexadecanoyl, anteiso-C17) => 1,2-Dianteisoheptadecanoyl-sn-glycerol + phosphate  (cytosol)

53. anteisoheptadecanoyl-UDP-glucosyltransferase (monoglucosyl)
   1,2-Dianteisoheptadecanoyl-sn-glycerol + UDPglucose <=> H+ + Monoglucosyl-1,2 dianteisoheptadecanoylglycerol + UDP  (cytosol)
   Genes: unknown gene

54. anteisoheptadecanoyl-UDP-glucosyltransferase (diglucosyl)
   Monoglucosyl-1,2 dianteisoheptadecanoylglycerol + UDPglucose <=> Diglucosyl-1,2 dianteisoheptadecanoylglycerol + H+ + UDP  (cytosol)
   Genes: unknown gene

55. anteisoheptadecanoyl-Diacylglycerol kinase
   1,2-Dianteisoheptadecanoyl-sn-glycerol + ATP => ADP + H+ + 1,2-dianteisoheptadecanoyl-sn-glycerol 3-phosphate (14-methyl-hexadecanoyl, anteiso-C17)  (cytosol)
   Genes: g.3055.peg.1801

56. isotetradecanoyl-glycerol-3-phosphate O-acyltransferase
   Glycerol 3-phosphate + H+ + fa1coa,Iso-C14:0 CoA Isotetradecanoyl-CoA => 1-isotetradecanoyl-sn-glycerol 3-phosphate (12-methyl-tridecanoyl, iso-C14) + CoA  (cytosol)
   Genes: g.3055.peg.47

57. isopentadecanoyl-glycerol-3-phosphate O-acyltransferase
   Glycerol 3-phosphate + H+ + fa3coa,Iso-C15:0 CoA Isopentadecanoyl-CoA => 1-isopentadecanoyl-sn-glycerol 3-phosphate (13-methyl-tetradecanoyl, iso-C15) + CoA  (cytosol)
   Genes: g.3055.peg.47

58. isohexadecanoyl-glycerol-3-phosphate O-acyltransferase
   Glycerol 3-phosphate + H+ + fa6coa,Iso-C16:0 CoA Isohexadecanoyl-CoA => 1-isohexadecanoyl-sn-glycerol 3-phosphate (14-methyl-pentadecanoyl, iso-C16) + CoA  (cytosol)
   Genes: g.3055.peg.47

59. isoheptadecanoyl-glycerol-3-phosphate O-acyltransferase
   Glycerol 3-phosphate + fa11coa, Iso-C17:0 CoA Isoheptadecanoyl-CoA => 1-isoheptadecanoyl-sn-glycerol 3-phosphate (15-methyl-hexadecanoyl, iso-C17) + CoA  (cytosol)
   Genes: g.3055.peg.47

60. glycerol-3-phosphate cytidylyltransferase, EC 2.7.7.39
   CTP + Glycerol 3-phosphate + H+ => CDPglycerol + Diphosphate  (cytosol)

61. Glycerol-3-Phosphate Dehydrogenase (NAD), EC 1.1.1.8, 1.1.1.94
   Glycerol 3-phosphate + NAD+ <=> Dihydroxyacetone phosphate + H+ + NADH  (cytosol)
   Genes: ((g.3055.peg.1424)) or ((g.3055.peg.1424))

62. glycerol-3-phosphate dehydrogenase (NADP), EC 1.1.1.94
   Glycerol 3-phosphate + NADP+ <=> Dihydroxyacetone phosphate + H+ + NADPH  (cytosol)
   Genes: ((g.3055.peg.1424)) or ((g.3055.peg.1424))

63. Phosphatidylglycerol synthase (n-C12:0), EC 2.7.8.5
   CDP-1,2-didodecanoylglycerol + Glycerol 3-phosphate => CMP + H+ + Phosphatidylglycerophosphate (didodecanoyl, n-C12:0)  (cytosol)
   Genes: g.3055.peg.1863

64. phosphatidylglycerol phosphate phosphatase (n-C14:0), EC 3.1.3.27
   H2O + Phosphatidylglycerophosphate (didodecanoyl, n-C12:0) => Phosphatidylglycerol (didodecanoyl, n-C12:0) + phosphate  (cytosol)
   Genes: g.3055.peg.1636

65. Phosphatidylglycerol synthase (n-C14:0)
   CDP-1,2-ditetradecanoylglycerol + Glycerol 3-phosphate => CMP + H+ + Phosphatidylglycerophosphate (ditetradecanoyl, n-C14:0)  (cytosol)
   Genes: g.3055.peg.1863

66. phosphatidylglycerol phosphate phosphatase (n-C14:0)
   H2O + Phosphatidylglycerophosphate (ditetradecanoyl, n-C14:0) => Phosphatidylglycerol (ditetradecanoyl, n-C14:0) + phosphate  (cytosol)
   Genes: g.3055.peg.1636

67. Phosphatidylglycerol synthase (n-C14:1)
   CDP-1,2-ditetradec-7-enoylglycerol + Glycerol 3-phosphate => CMP + H+ + Phosphatidylglycerophosphate (ditetradec-7-enoyl, n-C14:1)  (cytosol)
   Genes: g.3055.peg.1863

68. phosphatidylglycerol phosphate phosphatase (n-C14:1)
   H2O + Phosphatidylglycerophosphate (ditetradec-7-enoyl, n-C14:1) => Phosphatidylglycerol (ditetradec-7-enoyl, n-C14:1) + phosphate  (cytosol)
   Genes: g.3055.peg.1636

69. Phosphatidylglycerol synthase (n-C16:0), EC 2.7.8.5
   CDP-1,2-dihexadecanoylglycerol + Glycerol 3-phosphate => CMP + H+ + Phosphatidylglycerophosphate (dihexadecanoyl, n-C16:0)  (cytosol)
   Genes: g.3055.peg.1863

70. phosphatidylglycerol phosphate phosphatase (n-C16:0), EC 3.1.3.27
   H2O + Phosphatidylglycerophosphate (dihexadecanoyl, n-C16:0) => Phosphatidylglycerol (dihexadecanoyl, n-C16:0) + phosphate  (cytosol)
   Genes: g.3055.peg.1636

71. Phosphatidylglycerol synthase (n-C16:1), EC 2.7.8.5
   CDP-1,2-dihexadec-9-enoylglycerol + Glycerol 3-phosphate => CMP + H+ + Phosphatidylglycerophosphate (dihexadec-9-enoyl, n-C16:1)  (cytosol)
   Genes: g.3055.peg.1863

72. phosphatidylglycerol phosphate phosphatase (n-C16:1), EC 3.1.3.27
   H2O + Phosphatidylglycerophosphate (dihexadec-9-enoyl, n-C16:1) => Phosphatidylglycerol (dihexadec-9-enoyl, n-C16:1) + phosphate  (cytosol)
   Genes: g.3055.peg.1636

73. Phosphatidylglycerol synthase (n-C18:1), EC 2.7.8.5
   CDP-1,2-dioctadec-11-enoylglycerol + Glycerol 3-phosphate => CMP + H+ + Phosphatidylglycerophosphate (dioctadec-11-enoyl, n-C18:1)  (cytosol)
   Genes: g.3055.peg.1863

74. phosphatidylglycerol phosphate phosphatase (n-C18:1), EC 3.1.3.27
   H2O + Phosphatidylglycerophosphate (dioctadec-11-enoyl, n-C18:1) => Phosphatidylglycerol (dioctadec-11-enoyl, n-C18:1) + phosphate  (cytosol)
   Genes: g.3055.peg.1636

75. anteisopentadecanoyl-CDPdiacylglycerolsn-glycerol-3-phosphate 3-phosphatidyltransferase
   CDP-1,2-dianteisopentadecanoylglycerol (12-methyl-tetradecanoyl, anteiso-C15) + Glycerol 3-phosphate => CMP + H+ + Phosphatidylglycerophosphate (12-methyl-tetradecanoyl, anteiso-C15)  (cytosol)
   Genes: g.3055.peg.1863

76. anteisopentadecanoyl-Phosphatidylglycerophosphate phosphohydrolase
   H2O + Phosphatidylglycerophosphate (12-methyl-tetradecanoyl, anteiso-C15) => Phosphatidylglycerol (12-methyl-tetradecanoyl, anteiso-C15) + phosphate  (cytosol)
   Genes: g.3055.peg.1636

77. isotetradecanoyl-CDPdiacylglycerolsn-glycerol-3-phosphate 3-phosphatidyltransferase
   CDP-1,2-diisotetradecanoylglycerol (12-methyl-tridecanoyl, iso-C14) + Glycerol 3-phosphate => CMP + H+ + Phosphatidylglycerophosphate (12-methyltridecanoyl, iso-C14)  (cytosol)
   Genes: g.3055.peg.1863

78. isotetradecanoyl-Phosphatidylglycerophosphate phosphohydrolase
   H2O + Phosphatidylglycerophosphate (12-methyltridecanoyl, iso-C14) => Phosphatidylglycerol (12-methyltridecanoyl, iso-C14) + phosphate  (cytosol)
   Genes: g.3055.peg.1636

79. isopentadecanoyl-CDPdiacylglycerolsn-glycerol-3-phosphate 3-phosphatidyltransferase
   CDP-1,2-diisopentadecanoylglycerol (13-methyl-tetradecanoyl, iso-C15) + Glycerol 3-phosphate => CMP + H+ + Phosphatidylglycerophosphate (13-methyltetradecanoyl, iso-C15)  (cytosol)
   Genes: g.3055.peg.1863

80. isopentadecanoyl-Phosphatidylglycerophosphate phosphohydrolase
   H2O + Phosphatidylglycerophosphate (13-methyltetradecanoyl, iso-C15) => Phosphatidylglycerol (13-methyltetradecanoyl, iso-C15) + phosphate  (cytosol)
   Genes: g.3055.peg.1636

81. isohexadecanoyl-CDPdiacylglycerolsn-glycerol-3-phosphate 3-phosphatidyltransferase
   CDP-1,2-diisohexadecanoylglycerol (14-methyl-pentadecanoyl, iso-C16) + Glycerol 3-phosphate => CMP + H+ + Phosphatidylglycerophosphate (14-methylpentadecanoyl, iso-C16)  (cytosol)
   Genes: g.3055.peg.1863

82. isohexadecanoyl-Phosphatidylglycerophosphate phosphohydrolase
   H2O + Phosphatidylglycerophosphate (14-methylpentadecanoyl, iso-C16) => Phosphatidylglycerol (14-methylpentadecanoyl, iso-C16) + phosphate  (cytosol)
   Genes: g.3055.peg.1636

83. isoheptadecanoyl-CDPdiacylglycerol-serine O-phosphatidyltransferase
   CDP-1,2-diisoheptadecanoylglycerol (15-methyl-hexadecanoyl, iso-C17) + L-serine => CMP + H+ + Phosphatidylserine (15-methyl-hexadecanoyl, iso-C17)  (cytosol)
   Genes: unknown gene

84. isoheptadecanoyl-phosphatidylserine decarboxylase
   H+ + Phosphatidylserine (15-methyl-hexadecanoyl, iso-C17) => CO2 + Phosphatidylethanolamine (15-methyl-hexadecanoyl, iso-C17)  (cytosol)
   Genes: unknown gene

85. isoheptadecanoyl-phosphatidic acid phosphatase
   H2O + 1,2-diisoheptadecanoyl-sn-glycerol 3-phosphate (15-methyl-hexadecanoyl, iso-C17) => 1,2-Diisoheptadecanoyl-sn-glycerol + phosphate  (cytosol)

86. isoheptadecanoyl-Diacylglycerol kinase
   1,2-Diisoheptadecanoyl-sn-glycerol + ATP => ADP + H+ + 1,2-diisoheptadecanoyl-sn-glycerol 3-phosphate (15-methyl-hexadecanoyl, iso-C17)  (cytosol)
   Genes: g.3055.peg.1801

87. diacylglycerol kinase (n-C12:0)
   1,2-Diacyl-sn-glycerol (didodecanoyl, n-C12:0) + ATP => ADP + H+ + 1,2-didodecanoyl-sn-glycerol 3-phosphate  (cytosol)
   Genes: g.3055.peg.1801

88. CDP-diacylglycerol synthetase (n-C12:0), EC 2.7.7.41
   CTP + H+ + 1,2-didodecanoyl-sn-glycerol 3-phosphate => CDP-1,2-didodecanoylglycerol + Diphosphate  (cytosol)
   Genes: g.3055.peg.1644

89. Phosphatidylserine syntase (n-C12:0), EC 2.7.8.8
   CDP-1,2-didodecanoylglycerol + L-serine => CMP + H+ + phosphatidylserine (didodecanoyl, n-C12:0)  (cytosol)

90. Phosphatidylserine decarboxylase (n-C12:0), EC 4.1.1.65
   H+ + phosphatidylserine (didodecanoyl, n-C12:0) => CO2 + phosphatidylethanolamine (didodecanoyl, n-C12:0)  (cytosol)

91. diacylglycerol kinase (n-C14:0)
   1,2-Diacyl-sn-glycerol (ditetradecanoyl, n-C14:0) + ATP => ADP + H+ + 1,2-ditetradecanoyl-sn-glycerol 3-phosphate  (cytosol)
   Genes: g.3055.peg.1801

92. CDP-diacylglycerol synthetase (n-C14:0), EC 2.7.7.41
   CTP + H+ + 1,2-ditetradecanoyl-sn-glycerol 3-phosphate => CDP-1,2-ditetradecanoylglycerol + Diphosphate  (cytosol)
   Genes: g.3055.peg.1644

93. Phosphatidylserine syntase (n-C14:0)
   CDP-1,2-ditetradecanoylglycerol + L-serine => CMP + H+ + phosphatidylserine (ditetradecanoyl, n-C14:0)  (cytosol)

94. Phosphatidylserine decarboxylase (n-C14:0)
   H+ + phosphatidylserine (ditetradecanoyl, n-C14:0) => CO2 + phosphatidylethanolamine (ditetradecanoyl, n-C14:0)  (cytosol)

95. diacylglycerol kinase (n-C14:1)
   1,2-Diacyl-sn-glycerol (ditetradec-7-enoyl, n-C14:1) + ATP => ADP + H+ + 1,2-ditetradec-7-enoyl-sn-glycerol 3-phosphate  (cytosol)
   Genes: g.3055.peg.1801

96. CDP-diacylglycerol synthetase (n-C14:1), EC 2.7.7.41
   CTP + H+ + 1,2-ditetradec-7-enoyl-sn-glycerol 3-phosphate => CDP-1,2-ditetradec-7-enoylglycerol + Diphosphate  (cytosol)
   Genes: g.3055.peg.1644

97. diacylglycerol kinase (n-C16:0), EC 2.7.1.107
   1,2-Diacyl-sn-glycerol (dihexadecanoyl, n-C16:0) + ATP => ADP + H+ + 1,2-dihexadecanoyl-sn-glycerol 3-phosphate  (cytosol)
   Genes: g.3055.peg.1801

98. CDP-diacylglycerol synthetase (n-C16:0), EC 2.7.7.41
   CTP + H+ + 1,2-dihexadecanoyl-sn-glycerol 3-phosphate => CDP-1,2-dihexadecanoylglycerol + Diphosphate  (cytosol)
   Genes: g.3055.peg.1644

99. Phosphatidylserine syntase (n-C16:0), EC 2.7.8.8
   CDP-1,2-dihexadecanoylglycerol + L-serine => CMP + H+ + phosphatidylserine (dihexadecanoyl, n-C16:0)  (cytosol)

100. Phosphatidylserine decarboxylase (n-C16:0), EC 4.1.1.65
   H+ + phosphatidylserine (dihexadecanoyl, n-C16:0) => CO2 + phosphatidylethanolamine (dihexadecanoyl, n-C16:0)  (cytosol)

101. diacylglycerol kinase (n-C16:1)
   1,2-Diacyl-sn-glycerol (dihexadec-9-enoyl, n-C16:1) + ATP => ADP + H+ + 1,2-dihexadec-9-enoyl-sn-glycerol 3-phosphate  (cytosol)
   Genes: g.3055.peg.1801

102. CDP-diacylglycerol synthetase (n-C16:1), EC 2.7.7.41
   CTP + H+ + 1,2-dihexadec-9-enoyl-sn-glycerol 3-phosphate => CDP-1,2-dihexadec-9-enoylglycerol + Diphosphate  (cytosol)
   Genes: g.3055.peg.1644

103. diacylglycerol kinase (n-C18:1)
   1,2-Diacyl-sn-glycerol (dioctadec-11-enoyl, n-C18:1) + ATP => ADP + H+ + 1,2-dioctadec-11-enoyl-sn-glycerol 3-phosphate  (cytosol)
   Genes: g.3055.peg.1801

104. CDP-diacylglycerol synthetase (n-C18:1), EC 2.7.7.41
   CTP + H+ + 1,2-dioctadec-11-enoyl-sn-glycerol 3-phosphate => CDP-1,2-dioctadec-11-enoylglycerol + Diphosphate  (cytosol)
   Genes: g.3055.peg.1644

105. Phosphatidylserine syntase (n-C18:1), EC 2.7.8.8
   CDP-1,2-dioctadec-11-enoylglycerol + L-serine => CMP + H+ + phosphatidylserine (dioctadec-11-enoyl, n-C18:1)  (cytosol)

106. Phosphatidylserine decarboxylase (n-C18:1), EC 4.1.1.65
   H+ + phosphatidylserine (dioctadec-11-enoyl, n-C18:1) => CO2 + phosphatidylethanolamine (dioctadec-11-enoyl, n-C18:1)  (cytosol)

107. dihydroxyacetone kinase, EC 2.7.1.29
   ATP + glycerone => ADP + Dihydroxyacetone phosphate + H+  (cytosol)
   Genes: g.3055.peg.634

108. Glycerophosphodiester Phosphodiesterase (Glycerophosphocholine), EC 3.1.4.2, 3.1.4.46
   sn-Glycero-3-phosphocholine + H2O => Choline + Glycerol 3-phosphate + H+  (cytosol)
   Genes: g.3055.peg.1110 or g.3055.peg.462

109. anteisopentadecanoyl-Diacylglycerol kinase
   1,2-Dianteisopentadecanoyl-sn-glycerol + ATP => ADP + H+ + 1,2-dianteisopentadecanoyl-sn-glycerol 3-phosphate (12-methyl-tetradecanoyl, anteiso-C15)  (cytosol)
   Genes: g.3055.peg.1801

110. anteisopentadecanoyl-phosphatidate cytidylyltransferase
   CTP + H+ + 1,2-dianteisopentadecanoyl-sn-glycerol 3-phosphate (12-methyl-tetradecanoyl, anteiso-C15) => CDP-1,2-dianteisopentadecanoylglycerol (12-methyl-tetradecanoyl, anteiso-C15) + Diphosphate  (cytosol)
   Genes: g.3055.peg.1644

111. isohexadecanoyl-Diacylglycerol kinase
   1,2-Diisohexadecanoyl-sn-glycerol + ATP => ADP + H+ + 1,2-diisohexadecanoyl-sn-glycerol 3-phosphate (14-methyl-pentadecanoyl, iso-C16)  (cytosol)
   Genes: g.3055.peg.1801

112. isohexadecanoyl-phosphatidate cytidylyltransferase
   CTP + H+ + 1,2-diisohexadecanoyl-sn-glycerol 3-phosphate (14-methyl-pentadecanoyl, iso-C16) => CDP-1,2-diisohexadecanoylglycerol (14-methyl-pentadecanoyl, iso-C16) + Diphosphate  (cytosol)
   Genes: g.3055.peg.1644

113. isopentadecanoyl-Diacylglycerol kinase
   1,2-Diisopentadecanoyl-sn-glycerol + ATP => ADP + H+ + 1,2-diisopentadecanoyl-sn-glycerol 3-phosphate (13-methyl-tetradecanoyl, iso-C15)  (cytosol)
   Genes: g.3055.peg.1801

114. isopentadecanoyl-phosphatidate cytidylyltransferase
   CTP + H+ + 1,2-diisopentadecanoyl-sn-glycerol 3-phosphate (13-methyl-tetradecanoyl, iso-C15) => CDP-1,2-diisopentadecanoylglycerol (13-methyl-tetradecanoyl, iso-C15) + Diphosphate  (cytosol)
   Genes: g.3055.peg.1644

115. isotetradecanoyl-Diacylglycerol kinase
   1,2-Diisotetradecanoyl-sn-glycerol + ATP => ADP + H+ + 1,2-diisotetradecanoyl-sn-glycerol 3-phosphate (12-methyl-tridecanoyl, iso-C14)  (cytosol)
   Genes: g.3055.peg.1801

116. isotetradecanoyl-phosphatidate cytidylyltransferase
   CTP + H+ + 1,2-diisotetradecanoyl-sn-glycerol 3-phosphate (12-methyl-tridecanoyl, iso-C14) => CDP-1,2-diisotetradecanoylglycerol (12-methyl-tridecanoyl, iso-C14) + Diphosphate  (cytosol)
   Genes: g.3055.peg.1644

117. Lysophospholipase L1 (2-acylglycerophosphoethanolamine, n-C12:0)
   1-Acyl-sn-glycero-3-phosphoethanolamine (n-C12:0) + H2O => laurate + sn-Glycero-3-phosphoethanolamine + H+  (cytosol)
   Genes: g.3055.peg.1583

118. Glycerophosphodiester phosphodiesterase (Glycerophosphoethanolamine), EC 3.1.4.2, 3.1.4.46
   sn-Glycero-3-phosphoethanolamine + H2O => Ethanolamine + Glycerol 3-phosphate + H+  (cytosol)
   Genes: g.3055.peg.1110 or g.3055.peg.462

119. Lysophospholipase L1 (2-acylglycerophosphoethanolamine, n-C14:0)
   1-Acyl-sn-glycero-3-phosphoethanolamine (n-C14:0) + H2O => sn-Glycero-3-phosphoethanolamine + H+ + tetradecanoate (n-C14:0)  (cytosol)
   Genes: g.3055.peg.1583

120. Lysophospholipase L1 (2-acylglycerophosphoethanolamine, n-C14:1)
   1-Acyl-sn-glycero-3-phosphoethanolamine (n-C14:1) + H2O => sn-Glycero-3-phosphoethanolamine + H+ + tetradecenoate (n-C14:1)  (cytosol)
   Genes: g.3055.peg.1583

121. Lysophospholipase L1 (2-acylglycerophosphoethanolamine, n-C16:0)
   1-Acyl-sn-glycero-3-phosphoethanolamine (n-C16:0) + H2O => sn-Glycero-3-phosphoethanolamine + H+ + Hexadecanoate (n-C16:0)  (cytosol)
   Genes: g.3055.peg.1583

122. Lysophospholipase L1 (2-acylglycerophosphoethanolamine, n-C16:1)
   1-Acyl-sn-glycero-3-phosphoethanolamine (n-C16:1) + H2O => sn-Glycero-3-phosphoethanolamine + H+ + Hexadecenoate (n-C16:1)  (cytosol)
   Genes: g.3055.peg.1583

123. Lysophospholipase L1 (2-acylglycerophosphoethanolamine, n-C18:0)
   1-Acyl-sn-glycero-3-phosphoethanolamine (n-C18:0) + H2O => sn-Glycero-3-phosphoethanolamine + H+ + octadecanoate (n-C18:0)  (cytosol)
   Genes: g.3055.peg.1583

124. Lysophospholipase L1 (2-acylglycerophosphoethanolamine, n-C18:1)
   1-Acyl-sn-glycero-3-phosphoethanolamine (n-C18:1) + H2O => sn-Glycero-3-phosphoethanolamine + H+ + octadecenoate (n-C18:1)  (cytosol)
   Genes: g.3055.peg.1583

125. Lysophospholipase L1 (2-acylglycerophosphoglycerol, n-C12:0)
   1-Acyl-sn-glycero-3-phosphoglycerol (n-C12:0) + H2O => laurate + Glycerophosphoglycerol + H+  (cytosol)
   Genes: g.3055.peg.1583

126. Glycerophosphodiester phosphodiesterase (Glycerophosphoglycerol), EC 3.1.4.46
   Glycerophosphoglycerol + H2O => Glycerol 3-phosphate + Glycerol + H+  (cytosol)
   Genes: g.3055.peg.1110 or g.3055.peg.462

127. Lysophospholipase L1 (2-acylglycerophosphoglycerol, n-C14:0)
   1-Acyl-sn-glycero-3-phosphoglycerol (n-C14:0) + H2O => Glycerophosphoglycerol + H+ + tetradecanoate (n-C14:0)  (cytosol)
   Genes: g.3055.peg.1583

128. Lysophospholipase L1 (2-acylglycerophosphoglycerol, n-C14:1)
   1-Acyl-sn-glycero-3-phosphoglycerol (n-C14:1) + H2O => Glycerophosphoglycerol + H+ + tetradecenoate (n-C14:1)  (cytosol)
   Genes: g.3055.peg.1583

129. Lysophospholipase L1 (2-acylglycerophosphoglycerol, n-C16:0)
   1-Acyl-sn-glycero-3-phosphoglycerol (n-C16:0) + H2O => Glycerophosphoglycerol + H+ + Hexadecanoate (n-C16:0)  (cytosol)
   Genes: g.3055.peg.1583

130. Lysophospholipase L1 (2-acylglycerophosphoglycerol, n-C16:1)
   1-Acyl-sn-glycero-3-phosphoglycerol (n-C16:1) + H2O => Glycerophosphoglycerol + H+ + Hexadecenoate (n-C16:1)  (cytosol)
   Genes: g.3055.peg.1583

131. Lysophospholipase L1 (2-acylglycerophosphoglycerol, n-C18:0)
   1-Acyl-sn-glycero-3-phosphoglycerol (n-C18:0) + H2O => Glycerophosphoglycerol + H+ + octadecanoate (n-C18:0)  (cytosol)
   Genes: g.3055.peg.1583

132. Lysophospholipase L1 (2-acylglycerophosphoglycerol, n-C18:1)
   1-Acyl-sn-glycero-3-phosphoglycerol (n-C18:1) + H2O => Glycerophosphoglycerol + H+ + octadecenoate (n-C18:1)  (cytosol)
   Genes: g.3055.peg.1583

133. Lysophospholipase L2 (2-acylglycerophosphotidate, n-C12:0), EC 3.1.1.5
   2-dodecanoyl-sn-glycerol 3-phosphate + H2O => laurate + Glycerol 3-phosphate + 2 H+  (cytosol)
   Genes: g.3055.peg.1583

134. Lysophospholipase L2 (2-acylglycerophosphotidate, n-C14:0), EC 3.1.1.5
   2-tetradecanoyl-sn-glycerol 3-phosphate + H2O => Glycerol 3-phosphate + 2 H+ + tetradecanoate (n-C14:0)  (cytosol)
   Genes: g.3055.peg.1583

135. Lysophospholipase L2 (2-acylglycerophosphotidate, n-C14:1), EC 3.1.1.5
   2-tetradec-7-enoyl-sn-glycerol 3-phosphate + H2O => Glycerol 3-phosphate + 2 H+ + tetradecenoate (n-C14:1)  (cytosol)
   Genes: g.3055.peg.1583

136. Lysophospholipase L2 (2-acylglycerophosphotidate, n-C16:0), EC 3.1.1.5
   2-hexadecanoyl-sn-glycerol 3-phosphate + H2O => Glycerol 3-phosphate + 2 H+ + Hexadecanoate (n-C16:0)  (cytosol)
   Genes: g.3055.peg.1583

137. Lysophospholipase L2 (2-acylglycerophosphotidate, n-C16:1)
   2-hexadec-9-enoyl-sn-glycerol 3-phosphate + H2O => Glycerol 3-phosphate + 2 H+ + Hexadecenoate (n-C16:1)  (cytosol)
   Genes: g.3055.peg.1583

138. Lysophospholipase L2 (2-acylglycerophosphotidate, n-C18:0), EC 3.1.1.5
   2-octadecanoyl-sn-glycerol 3-phosphate + H2O => Glycerol 3-phosphate + 2 H+ + octadecanoate (n-C18:0)  (cytosol)
   Genes: g.3055.peg.1583

139. Lysophospholipase L2 (2-acylglycerophosphotidate, n-C18:1)
   2-octadec-11-enoyl-sn-glycerol 3-phosphate + H2O => Glycerol 3-phosphate + 2 H+ + octadecenoate (n-C18:1)  (cytosol)
   Genes: g.3055.peg.1583

140. Lysophospholipase L2 (2-acylglycerophosphoethanolamine, n-C12:0)
   2-Acyl-sn-glycero-3-phosphoethanolamine (n-C12:0) + H2O => laurate + sn-Glycero-3-phosphoethanolamine + H+  (cytosol)
   Genes: g.3055.peg.1583

141. Lysophospholipase L2 (2-acylglycerophosphoethanolamine, n-C14:0)
   2-Acyl-sn-glycero-3-phosphoethanolamine (n-C14:0) + H2O => sn-Glycero-3-phosphoethanolamine + H+ + tetradecanoate (n-C14:0)  (cytosol)
   Genes: g.3055.peg.1583

142. Lysophospholipase L2 (2-acylglycerophosphoethanolamine, n-C14:1)
   2-Acyl-sn-glycero-3-phosphoethanolamine (n-C14:1) + H2O => sn-Glycero-3-phosphoethanolamine + H+ + tetradecenoate (n-C14:1)  (cytosol)
   Genes: g.3055.peg.1583

143. Lysophospholipase L2 (2-acylglycerophosphoethanolamine, n-C16:0), EC 3.1.1.5
   2-Acyl-sn-glycero-3-phosphoethanolamine (n-C16:0) + H2O => sn-Glycero-3-phosphoethanolamine + H+ + Hexadecanoate (n-C16:0)  (cytosol)
   Genes: g.3055.peg.1583

144. Lysophospholipase L2 (2-acylglycerophosphoethanolamine, n-C16:1)
   2-Acyl-sn-glycero-3-phosphoethanolamine (n-C16:1) + H2O => sn-Glycero-3-phosphoethanolamine + H+ + Hexadecenoate (n-C16:1)  (cytosol)
   Genes: g.3055.peg.1583

145. Lysophospholipase L2 (2-acylglycerophosphoethanolamine, n-C18:0), EC 3.1.1.5
   2-Acyl-sn-glycero-3-phosphoethanolamine (n-C18:0) + H2O => sn-Glycero-3-phosphoethanolamine + H+ + octadecanoate (n-C18:0)  (cytosol)
   Genes: g.3055.peg.1583

146. Lysophospholipase L2 (2-acylglycerophosphoethanolamine, n-C18:1)
   2-Acyl-sn-glycero-3-phosphoethanolamine (n-C18:1) + H2O => sn-Glycero-3-phosphoethanolamine + H+ + octadecenoate (n-C18:1)  (cytosol)
   Genes: g.3055.peg.1583

147. Lysophospholipase L2 (2-acylglycerophosphoglycerol, n-C12:0)
   2-Acyl-sn-glycero-3-phosphoglycerol (n-C12:0) + H2O => laurate + Glycerophosphoglycerol + H+  (cytosol)
   Genes: g.3055.peg.1583

148. Lysophospholipase L2 (2-acylglycerophosphoglycerol, n-C14:0)
   2-Acyl-sn-glycero-3-phosphoglycerol (n-C14:0) + H2O => Glycerophosphoglycerol + H+ + tetradecanoate (n-C14:0)  (cytosol)
   Genes: g.3055.peg.1583

149. Lysophospholipase L2 (2-acylglycerophosphoglycerol, n-C14:1)
   2-Acyl-sn-glycero-3-phosphoglycerol (n-C14:1) + H2O => Glycerophosphoglycerol + H+ + tetradecenoate (n-C14:1)  (cytosol)
   Genes: g.3055.peg.1583

150. Lysophospholipase L2 (2-acylglycerophosphoglycerol, n-C16:0)
   2-Acyl-sn-glycero-3-phosphoglycerol (n-C16:0) + H2O => Glycerophosphoglycerol + H+ + Hexadecanoate (n-C16:0)  (cytosol)
   Genes: g.3055.peg.1583

151. Lysophospholipase L2 (2-acylglycerophosphoglycerol, n-C16:1)
   2-Acyl-sn-glycero-3-phosphoglycerol (n-C16:1) + H2O => Glycerophosphoglycerol + H+ + Hexadecenoate (n-C16:1)  (cytosol)
   Genes: g.3055.peg.1583

152. Lysophospholipase L2 (2-acylglycerophosphoglycerol, n-C18:0)
   2-Acyl-sn-glycero-3-phosphoglycerol (n-C18:0) + H2O => Glycerophosphoglycerol + H+ + octadecanoate (n-C18:0)  (cytosol)
   Genes: g.3055.peg.1583

153. Lysophospholipase L2 (2-acylglycerophosphoglycerol, n-C18:1)
   2-Acyl-sn-glycero-3-phosphoglycerol (n-C18:1) + H2O => Glycerophosphoglycerol + H+ + octadecenoate (n-C18:1)  (cytosol)
   Genes: g.3055.peg.1583

154. Phosphoethanolamine Cytidyltransferase, EC 2.7.7.14
   CTP + O-phosphonatoethanaminium(1-) + H+ => CDP-ethanolamine(1-) + Diphosphate  (cytosol)
   Genes: g.3055.peg.1384

Genes: g.3055.peg.1, g.3055.peg.640, g.3055.peg.1801, g.3055.peg.1644, g.3055.peg.634, g.3055.peg.47, g.3055.peg.1424, g.3055.peg.169, g.3055.peg.1110, g.3055.peg.462, g.3055.peg.1583, g.3055.peg.1384, g.3055.peg.1636, g.3055.peg.1863